Nucleotide salvage pathway in Streptococcus agalactiae GB00999
Subsystem of AGORA2 Streptococcus agalactiae GB00999, a genome-scale metabolic model of Streptococcus agalactiae GB00999, version 2.01. It holds 4 reactions and 8 genes.

1. Adenine Phosphoribosyltransferase, EC 2.4.2.7, 2.4.2.8
   Adenine + 5-Phospho-alpha-D-ribose 1-diphosphate → AMP + Diphosphate  (cytosol)
   Genes: QOR44_RS06015 or SAG0378_RS0108380

2. Guanine Phosphoribosyltransferase, EC 2.4.2.22, 2.4.2.7, 2.4.2.8
   Guanine + 5-Phospho-alpha-D-ribose 1-diphosphate → GMP + Diphosphate  (cytosol)
   Genes: SAG0378_RS0104060 or hpt

3. Hypoxanthine Phosphoribosyltransferase (Hypoxanthine), EC 2.4.2.8
   Hypoxanthine + 5-Phospho-alpha-D-ribose 1-diphosphate → IMP + Diphosphate  (cytosol)
   Genes: hpt or SAG0378_RS0104060

4. uracil phosphoribosyltransferase, EC 2.4.2.9
   5-Phospho-alpha-D-ribose 1-diphosphate + uracil → Diphosphate + UMP  (cytosol)
   Genes: SAG0378_RS0105785 and (QOR44_RS02145 or SAG0378_RS0105785 or SAG0378_RS0107030 or upp)